One subsystem of Path2Models BMID000000141134, a genome-scale metabolic model of Clostridium cellulovorans (strain ATCC 35296 / DSM 3052 / OCM 3 / 743B): 44 reactions and 16 genes.
The model assigns no subsystems; reactions are grouped by the KEGG pathway of their KEGG reaction, so a group may be only a fragment of its pathway. Arrows are two-way because the pipeline did not curate directions.

1. Hexadecanoyl-[acyl-carrier protein]:malonyl-CoA C-acyltransferase(decarboxylating, oxoacyl- and enoyl-reducing), EC 1.3.1.9, 2.3.1.86
   H(+) + NADH(2-) + trans-Hexadec-2-enoyl-[acp] <-> NAD(+) + palmitoyl-[acyl-carrier protein]  (intracellular)
   Genes: Clocel_4142
   KEGG R04969

2. R07762, EC 2.3.1.179, 2.3.1.199, 2.3.1.41
   CO(2) + 3-Oxostearoyl-[acp] + holo-[acyl-carrier protein] <-> carboxyacetyl-[acyl-carrier protein] + palmitoyl-[acyl-carrier protein]  (intracellular)
   Genes: Clocel_4139
   KEGG R07762

3. Hexadecanoyl-[acyl-carrier protein:malonyl-CoA C-acyltransferase(decarboxylating, oxoacyl- and enoyl-reducing and thioester-hydrolysing), EC 1.3.1.10, 2.3.1.85
   H(+) + trans-Hexadec-2-enoyl-[acp] + NADPH <-> NADP(+) + palmitoyl-[acyl-carrier protein]  (intracellular)
   Genes: Clocel_4142
   KEGG R04970

4. R07763, EC 1.1.1.100
   H(+) + 3-Oxostearoyl-[acp] + NADPH <-> 3-Hydroxyoctadecanoyl-[acp] + NADP(+)  (intracellular)
   Genes: Clocel_1586 or Clocel_4140
   KEGG R07763

5. R07764, EC 4.2.1.134
   H2O + (2E)-Octadecenoyl-[acp] <-> 3-Hydroxyoctadecanoyl-[acp]  (intracellular)
   Genes: Clocel_4137
   KEGG R07764

6. (3R)-3-Hydroxypalmitoyl-[acyl-carrier-protein]:NADP+ oxidoreductase, EC 1.1.1.100, 2.3.1.85, 2.3.1.86
   H(+) + 3-oxopalmitoyl-[acyl-carrier protein] + NADPH <-> (3R)-3-Hydroxypalmitoyl-[acyl-carrier protein] + NADP(+)  (intracellular)
   Genes: Clocel_1586 or Clocel_4140
   KEGG R04543

7. (3R)-3-Hydroxypalmitoyl-[acyl-carrier-protein] hydro-lyase, EC 2.3.1.85, 2.3.1.86, 4.2.1.59, 4.2.1.61
   H2O + trans-Hexadec-2-enoyl-[acp] <-> (3R)-3-Hydroxypalmitoyl-[acyl-carrier protein]  (intracellular)
   Genes: Clocel_4137
   KEGG R04544

8. (3R)-3-Hydroxytetradecanoyl-[acyl-carrier-protein]:NADP+ oxidoreductase, EC 1.1.1.100, 2.3.1.85, 2.3.1.86
   H(+) + 3-Oxotetradecanoyl-[acp] + NADPH <-> (3R)-3-Hydroxytetradecanoyl-[acyl-carrier protein] + NADP(+)  (intracellular)
   Genes: Clocel_1586 or Clocel_4140
   KEGG R04566

9. (3R)-3-Hydroxypalmitoyl-[acyl-carrier-protein] hydro-lyase, EC 2.3.1.85, 2.3.1.86, 4.2.1.59, 4.2.1.61
   H2O + trans-Tetradec-2-enoyl-[acp] <-> (3R)-3-Hydroxytetradecanoyl-[acyl-carrier protein]  (intracellular)
   Genes: Clocel_4137
   KEGG R04568

10. (3R)-3-Hydroxydodecanoyl-[acyl-carrier-protein]:NADP+ oxidoreductase, EC 1.1.1.100, 2.3.1.85, 2.3.1.86
   H(+) + 3-Oxododecanoyl-[acp] + NADPH <-> (R)-3-Hydroxydodecanoyl-[acp] + NADP(+)  (intracellular)
   Genes: Clocel_1586 or Clocel_4140
   KEGG R04964

11. (3R)-3-Hydroxybutanoyl-[acyl-carrier-protein] hydro-lyase, EC 2.3.1.85, 2.3.1.86, 4.2.1.58, 4.2.1.59, 4.2.1.60, 4.2.1.61
   H2O + trans-Dodec-2-enoyl-[acp] <-> (R)-3-Hydroxydodecanoyl-[acp]  (intracellular)
   Genes: Clocel_4137
   KEGG R04965

12. (3R)-3-Hydroxydecanoyl-[acyl-carrier-protein]:NADP+ oxidoreductase, EC 1.1.1.100, 2.3.1.85, 2.3.1.86
   H(+) + 3-Oxodecanoyl-[acp] + NADPH <-> (3R)-3-Hydroxydecanoyl-[acyl-carrier protein] + NADP(+)  (intracellular)
   Genes: Clocel_1586 or Clocel_4140
   KEGG R04534

13. (3R)-3-Hydroxybutanoyl-[acyl-carrier-protein] hydro-lyase, EC 2.3.1.85, 2.3.1.86, 4.2.1.58, 4.2.1.59, 4.2.1.60, 4.2.1.61
   H2O + trans-Dec-2-enoyl-[acp] <-> (3R)-3-Hydroxydecanoyl-[acyl-carrier protein]  (intracellular)
   Genes: Clocel_4137
   KEGG R04535

14. (3R)-3-Hydroxyoctanoyl-[acyl-carrier-protein]:NADP+ oxidoreductase, EC 1.1.1.100, 2.3.1.85, 2.3.1.86
   H(+) + 3-Oxooctanoyl-[acp] + NADPH <-> (3R)-3-Hydroxyoctanoyl-[acyl-carrier protein] + NADP(+)  (intracellular)
   Genes: Clocel_1586 or Clocel_4140
   KEGG R04536

15. (3R)-3-Hydroxybutanoyl-[acyl-carrier-protein] hydro-lyase, EC 2.3.1.85, 2.3.1.86, 4.2.1.58, 4.2.1.59, 4.2.1.61
   H2O + trans-Oct-2-enoyl-[acp] <-> (3R)-3-Hydroxyoctanoyl-[acyl-carrier protein]  (intracellular)
   Genes: Clocel_4137
   KEGG R04537

16. (3R)-3-Hydroxyhexanoyl-[acyl-carrier-protein]:NADP+ oxidoreductase, EC 1.1.1.100, 2.3.1.85, 2.3.1.86
   H(+) + 3-Oxohexanoyl-[acp] + NADPH <-> (R)-3-Hydroxyhexanoyl-[acp] + NADP(+)  (intracellular)
   Genes: Clocel_1586 or Clocel_4140
   KEGG R04953

17. (3R)-3-Hydroxybutanoyl-[acyl-carrier-protein] hydro-lyase, EC 2.3.1.85, 2.3.1.86, 4.2.1.58, 4.2.1.59
   H2O + trans-Hex-2-enoyl-[acp] <-> (R)-3-Hydroxyhexanoyl-[acp]  (intracellular)
   Genes: Clocel_4137
   KEGG R04954

18. (3R)-3-Hydroxybutanoyl-[acyl-carrier protein]:NADP+ oxidoreductase, EC 1.1.1.100, 2.3.1.85, 2.3.1.86
   H(+) + acetoacetyl-[acyl-carrier protein] + NADPH <-> NADP(+) + (3R)-3-Hydroxybutanoyl-[acyl-carrier protein]  (intracellular)
   Genes: Clocel_1586 or Clocel_4140
   KEGG R04533

19. (3R)-3-Hydroxybutanoyl-[acyl-carrier-protein] hydro-lyase, EC 4.2.1.58, 4.2.1.59
   H2O + But-2-enoyl-[acyl-carrier protein] <-> (3R)-3-Hydroxybutanoyl-[acyl-carrier protein]  (intracellular)
   Genes: Clocel_4137
   KEGG R04428

20. Tetradecanoyl-[acyl-carrier protein]:malonyl-CoA C-acyltransferase(decarboxylating, oxoacyl- and enoyl-reducing and thioester-hydrolysing), EC 1.3.1.10, 2.3.1.85
   H(+) + trans-Tetradec-2-enoyl-[acp] + NADPH <-> NADP(+) + myristoyl-[acyl-carrier protein]  (intracellular)
   Genes: Clocel_4142
   KEGG R04967

21. Tetradecanoyl-[acyl-carrier protein]:malonyl-CoA C-acyltransferase(decarboxylating, oxoacyl- and enoyl-reducing), EC 1.3.1.9, 2.3.1.86
   H(+) + NADH(2-) + trans-Tetradec-2-enoyl-[acp] <-> myristoyl-[acyl-carrier protein] + NAD(+)  (intracellular)
   Genes: Clocel_4142
   KEGG R04966

22. Tetradecanoyl-[acyl-carrier protein]:malonyl-[acyl-carrier-protein] C-acyltransferase (decarboxylating), EC 2.3.1.179, 2.3.1.180, 2.3.1.41, 2.3.1.85, 2.3.1.86
   CO(2) + 3-oxopalmitoyl-[acyl-carrier protein] + holo-[acyl-carrier protein] <-> carboxyacetyl-[acyl-carrier protein] + myristoyl-[acyl-carrier protein]  (intracellular)
   Genes: Clocel_4139
   KEGG R04968

23. Acyl-[acyl-carrier-protein]:malonyl-[acyl-carrier-protein] C-acyltransferase (decarboxylating), EC 2.3.1.179, 2.3.1.180, 2.3.1.41, 2.3.1.85, 2.3.1.86
   acetyl-[acyl-carrier protein] + carboxyacetyl-[acyl-carrier protein] <-> acetoacetyl-[acyl-carrier protein] + CO(2) + holo-[acyl-carrier protein]  (intracellular)
   Genes: Clocel_0887 or Clocel_3130 or Clocel_4144 or Clocel_4162 or Clocel_4139
   KEGG R04355

24. acetyl-CoA:[acyl-carrier-protein] S-acetyltransferase, EC 2.3.1.179, 2.3.1.180, 2.3.1.38, 2.3.1.41, 2.3.1.85, 2.3.1.86
   CoA + acetyl-[acyl-carrier protein] <-> acetyl-CoA(4-) + holo-[acyl-carrier protein]  (intracellular)
   Genes: Clocel_0887 or Clocel_3130 or Clocel_4144 or Clocel_4162
   KEGG R01624

25. dodecanoyl-[acyl-carrier-protein]:malonyl-[acyl-carrier-protein] C-acyltransferase (decarboxylating), EC 2.3.1.179, 2.3.1.180, 2.3.1.41, 2.3.1.85, 2.3.1.86
   CO(2) + 3-Oxotetradecanoyl-[acp] + holo-[acyl-carrier protein] <-> carboxyacetyl-[acyl-carrier protein] + a dodecanoyl-[acp]  (intracellular)
   Genes: Clocel_4139
   KEGG R04726

26. Dodecanoyl-[acyl-carrier protein]:malonyl-CoA C-acyltransferase(decarboxylating, oxoacyl- and enoyl-reducing), EC 1.3.1.9, 2.3.1.86
   H(+) + NADH(2-) + trans-Dodec-2-enoyl-[acp] <-> a dodecanoyl-[acp] + NAD(+)  (intracellular)
   Genes: Clocel_4142
   KEGG R04724

27. Dodecanoyl-[acyl-carrier protein]: malonyl-CoA C-acyltransferase(decarboxylating, oxoacyl- and enoyl-reducing and thioester-hydrolysing), EC 1.3.1.10, 2.3.1.85
   H(+) + trans-Dodec-2-enoyl-[acp] + NADPH <-> NADP(+) + a dodecanoyl-[acp]  (intracellular)
   Genes: Clocel_4142
   KEGG R04725

28. Dodecanoyl-[acyl-carrier-protein] hydrolase, EC 3.1.2.14, 3.1.2.21
   H2O + a dodecanoyl-[acp] <-> H(+) + laurate + holo-[acyl-carrier protein]  (intracellular)
   KEGG R04014

29. Decanoyl-[acyl-carrier protein]:malonyl-[acyl-carrier-protein] C-acyltransferase (decarboxylating), EC 2.3.1.179, 2.3.1.180, 2.3.1.41, 2.3.1.85, 2.3.1.86
   CO(2) + 3-Oxododecanoyl-[acp] + holo-[acyl-carrier protein] <-> decanoyl-[acyl-carrier protein] + carboxyacetyl-[acyl-carrier protein]  (intracellular)
   Genes: Clocel_4139
   KEGG R04963

30. Decanoyl-[acyl-carrier protein]:malonyl-CoA C-acyltransferase(decarboxylating, oxoacyl- and enoyl-reducing), EC 1.3.1.9, 2.3.1.86
   H(+) + NADH(2-) + trans-Dec-2-enoyl-[acp] <-> decanoyl-[acyl-carrier protein] + NAD(+)  (intracellular)
   Genes: Clocel_4142
   KEGG R04961

31. Decanoyl-[acyl-carrier protein]:malonyl-CoA C-acyltransferase(decarboxylating, oxoacyl- and enoyl-reducing and thioester-hydrolysing), EC 1.3.1.10, 2.3.1.85
   H(+) + trans-Dec-2-enoyl-[acp] + NADPH <-> decanoyl-[acyl-carrier protein] + NADP(+)  (intracellular)
   Genes: Clocel_4142
   KEGG R04962

32. Octanoyl-[acyl-carrier protein]:malonyl-CoA C-acyltransferase(decarboxylating, oxoacyl- and enoyl-reducing and thioester-hydrolysing), EC 1.3.1.10, 2.3.1.85
   H(+) + trans-Oct-2-enoyl-[acp] + NADPH <-> NADP(+) + octanoyl-[acyl-carrier protein]  (intracellular)
   Genes: Clocel_4142
   KEGG R04959

33. Hexanoyl-[acyl-carrier protein]:oxoacyl- and enoyl-reducing and thioester-hydrolysing), EC 1.3.1.10, 2.3.1.85
   H(+) + trans-Hex-2-enoyl-[acp] + NADPH <-> Hexanoyl-[acp] + NADP(+)  (intracellular)
   Genes: Clocel_4142
   KEGG R04956

34. Hexanoyl-[acyl-carrier protein]:malonyl-CoA C-acyltransferase(decarboxylating, oxoacyl- and enoyl-reducing), EC 1.3.1.9, 2.3.1.86
   H(+) + NADH(2-) + trans-Hex-2-enoyl-[acp] <-> Hexanoyl-[acp] + NAD(+)  (intracellular)
   Genes: Clocel_4142
   KEGG R04955

35. hexanoyl-[acyl-carrier protein]:malonyl-[acyl-carrier-protein] C-acyltransferase (decarboxylating), EC 2.3.1.179, 2.3.1.180, 2.3.1.41, 2.3.1.85, 2.3.1.86
   CO(2) + 3-Oxooctanoyl-[acp] + holo-[acyl-carrier protein] <-> carboxyacetyl-[acyl-carrier protein] + Hexanoyl-[acp]  (intracellular)
   Genes: Clocel_4139
   KEGG R04957

36. Octanoyl-[acyl-carrier protein]:malonyl-[acyl-carrier-protein] C-acyltransferase (decarboxylating), EC 2.3.1.179, 2.3.1.180, 2.3.1.41, 2.3.1.85, 2.3.1.86
   CO(2) + 3-Oxodecanoyl-[acp] + holo-[acyl-carrier protein] <-> carboxyacetyl-[acyl-carrier protein] + octanoyl-[acyl-carrier protein]  (intracellular)
   Genes: Clocel_4139
   KEGG R04960

37. butyryl-[acyl-carrier protein]:malonyl-[acyl-carrier-protein] C-acyltransferase (decarboxylating), EC 2.3.1.179, 2.3.1.180, 2.3.1.41, 2.3.1.85, 2.3.1.86
   CO(2) + 3-Oxohexanoyl-[acp] + holo-[acyl-carrier protein] <-> carboxyacetyl-[acyl-carrier protein] + Butyryl-[acp]  (intracellular)
   Genes: Clocel_4139
   KEGG R04952

38. Butyryl-[acyl-carrier protein]:malonyl-CoA C-acyltransferase(decarboxylating, oxoacyl- and enoyl-reducing), EC 1.3.1.9, 2.3.1.86
   H(+) + NADH(2-) + But-2-enoyl-[acyl-carrier protein] <-> Butyryl-[acp] + NAD(+)  (intracellular)
   Genes: Clocel_4142
   KEGG R04429

39. Butyryl-[acyl-carrier protein]:malonyl-CoA C-acyltransferase(decarboxylating, oxoacyl- and enoyl-reducing and thioester-hydrolysing), EC 1.3.1.10
   H(+) + But-2-enoyl-[acyl-carrier protein] + NADPH <-> Butyryl-[acp] + NADP(+)  (intracellular)
   Genes: Clocel_4142
   KEGG R04430

40. Octanoyl-[acyl-carrier protein]:malonyl-CoA C-acyltransferase(decarboxylating, oxoacyl- and enoyl-reducing), EC 1.3.1.9, 2.3.1.86
   H(+) + NADH(2-) + trans-Oct-2-enoyl-[acp] <-> NAD(+) + octanoyl-[acyl-carrier protein]  (intracellular)
   Genes: Clocel_4142
   KEGG R04958

41. R07765, EC 1.3.1.93
   H(+) + NADH(2-) + (2E)-Octadecenoyl-[acp] <-> Octadecanoyl-[acyl-carrier protein] + NAD(+)  (intracellular)
   Genes: Clocel_4142
   KEGG R07765

42. Malonyl-CoA:[acyl-carrier-protein] S-malonyltransferase, EC 2.3.1.0, 2.3.1.39, 2.3.1.85, 2.3.1.86
   CoA + carboxyacetyl-[acyl-carrier protein] <-> malonyl-CoA(5-) + holo-[acyl-carrier protein]  (intracellular)
   Genes: Clocel_3943 or Clocel_4141
   KEGG R01626

43. Acetyl-CoA:carbon-dioxide ligase (ADP-forming), EC 6.4.1.2
   H(+) + malonyl-CoA(5-) + ADP + phosphate <-> acetyl-CoA(4-) + ATP + bicarbonate  (intracellular)
   Genes: Clocel_4134 or Clocel_4135 or Clocel_4136 or Clocel_4138
   KEGG R00742

44. Palmitate:CoA ligase (AMP-forming), EC 6.2.1.12, 6.2.1.3
   diphosphate(3-) + AMP + palmitoyl-CoA <-> palmitate + CoA + ATP  (intracellular)
   Genes: Clocel_3124
   KEGG R01280

Genes: Clocel_4142, Clocel_4137, Clocel_4139, Clocel_1586, Clocel_4140, Clocel_0887, Clocel_3130, Clocel_4144, Clocel_4162, Clocel_3943, Clocel_4141, Clocel_3124, Clocel_4134, Clocel_4135, Clocel_4136, Clocel_4138

Subsystem: Fatty acid biosynthesis